One subsystem of The Consensus Genome-Scale Metabolic Model of Yeast (hongzhonglu/digital_cell_course), a genome-scale metabolic model of Saccharomyces cerevisiae S288C: 20 reactions and 10 genes.

reaction | equation | compartment | EC | gene rule | PMID
2-aceto-2-hydroxybutanoate synthase | 2-oxobutanoate + H+ + pyruvate → (S)-2-acetyl-2-hydroxybutanoate + carbon dioxide | mitochondrion | 2.2.1.6 | (ILV6 [YCL009C] and ILV2 [YMR108W]) or ILV2 [YMR108W] | 8972574
ketol-acid reductoisomerase (2-aceto-2-hydroxybutanoate) | (S)-2-acetyl-2-hydroxybutanoate + H+ + NADPH → (2R,3R)-2,3-dihydroxy-3-methylpentanoate + NADP(+) | mitochondrion | 1.1.1.86 | ILV5 [YLR355C] | 3027658
dihydroxy-acid dehydratase (2,3-dihydroxy-3-methylpentanoate) | (2R,3R)-2,3-dihydroxy-3-methylpentanoate → (S)-3-methyl-2-oxopentanoate + H2O | mitochondrion | 4.2.1.9 | ILV3 [YJR016C] | 14576278
isoleucine transaminase | 2-oxoglutarate + L-isoleucine ⇌ (S)-3-methyl-2-oxopentanoate + L-glutamate | mitochondrion | 2.6.1.42 | BAT1 [YHR208W] | 8798704
leucine transaminase | 2-oxoglutarate + L-leucine ⇌ 4-methyl-2-oxopentanoate + L-glutamate | mitochondrion | 2.6.1.42 | BAT1 [YHR208W] | 8798704
valine transaminase, mitochondiral | 2-oxoglutarate + L-valine ⇌ 3-methyl-2-oxobutanoate + L-glutamate | mitochondrion | 2.6.1.42 | BAT1 [YHR208W] | 9748245
2-isopropylmalate synthase | 3-methyl-2-oxobutanoate + acetyl-CoA + H2O → 2-isopropylmalate + coenzyme A + H+ | mitochondrion | 2.3.3.13 | LEU4 [YNL104C] | 6090272
2-oxo-4-methyl-3-carboxypentanoate decarboxylation | (2S)-2-isopropyl-3-oxosuccinate + H+ → 4-methyl-2-oxopentanoate + carbon dioxide | mitochondrion | 2.6.1.42 | - | -
3-isopropylmalate dehydratase | (2R,3S)-3-isopropylmalate ⇌ 2-isopropylmaleic acid + H2O | cytoplasm | 4.2.1.33 | LEU1 [YGL009C] | 3071717
2-isopropylmalate hydratase | 2-isopropylmaleic acid + H2O ⇌ 2-isopropylmalate | cytoplasm | 4.2.1.33 | LEU1 [YGL009C] | 3071717
3-isopropylmalate dehydrogenase | (2R,3S)-3-isopropylmalate + NAD → (2S)-2-isopropyl-3-oxosuccinate + H+ + NADH | cytoplasm | 1.1.1.85 | LEU2 [YCL018W] | 6297759
2-oxo-4-methyl-3-carboxypentanoate decarboxylation | (2S)-2-isopropyl-3-oxosuccinate + H+ → 4-methyl-2-oxopentanoate + carbon dioxide | cytoplasm | 2.6.1.42 | - | -
leucine transaminase | 2-oxoglutarate + L-leucine ⇌ 4-methyl-2-oxopentanoate + L-glutamate | cytoplasm | 2.6.1.42 | BAT2 [YJR148W] | 9748245
isoleucine transaminase | 2-oxoglutarate + L-isoleucine ⇌ (S)-3-methyl-2-oxopentanoate + L-glutamate | cytoplasm | 2.6.1.42 | BAT2 [YJR148W] | 8798704
valine transaminase | 2-oxoglutarate + L-valine ⇌ 3-methyl-2-oxobutanoate + L-glutamate | cytoplasm | 2.6.1.42 | BAT2 [YJR148W] | 9748245
2-isopropylmalate synthase | 3-methyl-2-oxobutanoate + acetyl-CoA + H2O → 2-isopropylmalate + coenzyme A + H+ | cytoplasm | 2.3.3.13 | LEU4 [YNL104C] or LEU9 [YOR108W] | 6090272
acetolactate synthase | H+ + 2 pyruvate → 2-acetyllactic acid + carbon dioxide | mitochondrion | 2.2.1.6 | (ILV6 [YCL009C] and ILV2 [YMR108W]) or ILV2 [YMR108W] | 8972574
acetohydroxy acid isomeroreductase | 2-acetyllactic acid + H+ + NADPH → (R)-2,3-dihydroxy-3-methylbutanoate + NADP(+) | mitochondrion | 1.1.1.86 | ILV5 [YLR355C] | 8972574
dihydroxy-acid dehydratase (2,3-dihydroxy-3-methylbutanoate) | (R)-2,3-dihydroxy-3-methylbutanoate → 3-methyl-2-oxobutanoate + H2O | mitochondrion | 4.2.1.9 | ILV3 [YJR016C] | 14576278
(2R,3S)-3-methylmalate:NAD+ oxidoreductase | NAD + (2R,3S)-3-methylmalate → 2-oxobutanoate + carbon dioxide + NADH | cytoplasm | 1.1.1.-, 1.1.1.85 | - | -

Genes: ILV6, ILV2, LEU1, LEU4, LEU9, LEU2, ILV5, ILV3, BAT2, BAT1

Subsystem: Valine, leucine and isoleucine metabolism